Pathway: Sulfur cycle - Chondrocystis sp. NIES-4102
KEGG pathway chon01320
Organism: Chondrocystis sp. NIES-4102 (Prokaryotes > Bacteria > Cyanobacteriota > Chondrocystis)
Genes are placed on KEGG's reference pathway by orthology. The organism may not use every step.
Class: Pathway map

## Assimilatory sulfate reduction, sulfate => H2S (module M00176, complete in this genome)
1. Sulfate => Adenylyl sulfate. ATP + Sulfate <=> Diphosphate + Adenylyl sulfate (R00529, EC 2.7.7.4). Catalysed by sulfate adenylyltransferase: sat (NIES4102_37050).
2. Adenylyl sulfate => 3'-Phosphoadenylyl sulfate. ATP + Adenylyl sulfate <=> ADP + 3'-Phosphoadenylyl sulfate (R00509, EC 2.7.1.25). Catalysed by adenylylsulfate kinase: NIES4102_12620.
3. 3'-Phosphoadenylyl sulfate => Sulfite. Thioredoxin + 3'-Phosphoadenylyl sulfate <=> Thioredoxin disulfide + Sulfite + Adenosine 3',5'-bisphosphate (R02021, EC 1.8.4.8). Catalysed by phosphoadenosine phosphosulfate reductase: NIES4102_22590, NIES4102_33030.
4. Sulfite => Hydrogen sulfide. Hydrogen sulfide + 6 Oxidized ferredoxin + 3 H2O <=> Sulfite + 6 Reduced ferredoxin + 6 H+ (R00859, EC 1.8.7.1). Catalysed by sulfite reductase (ferredoxin): NIES4102_35150.

## Further reactions
Hydrogen sulfide => L-Cysteine. O-Acetyl-L-serine + Hydrogen sulfide <=> L-Cysteine + Acetate (R00897, EC 2.5.1.47). Catalysed by cysteine synthase: cysK (NIES4102_02310), NIES4102_19350.

## Modules complete in this genome
Cysteine biosynthesis, serine => cysteine (M00021)
Assimilatory sulfate reduction, sulfate => H2S (M00176)
